outputD (diCenzo-GC/Tn-Core): Glycerolipid metabolism
Organism: an organism or community that the file does not name
3 reactions and 3 genes.
The model file names no subsystems; reactions are grouped by the subsystem or pathway that their identifiers have in BiGG, VMH, KEGG or MetaCyc, so a group may be only a fragment of its pathway.

- NAD + Glycerol <-> H+ + NADH + D-Glyceraldehyde in the cytosol. Glycerol:NAD+ oxidoreductase (EC 1.1.1.-, 1.1.1.1, 1.1.1.21), encoded by smc04270.
- H2O + NAD + D-Glyceraldehyde -> 2 H+ + NADH + Glycerate in the cytosol. D-Glyceraldehyde:NAD+ oxidoreductase (EC 1.2.1.3), encoded by sma0796.
- ATP + Glycerol <-> ADP + Glycerol-3-phosphate in the cytosol. ATP:glycerol 3-phosphotransferase (EC 2.7.1.30), encoded by smb21009.

Genes: smc04270, smb21009, sma0796